Metabolic pathways - Pseudopedobacter saltans (part 2 of 7)
KEGG pathway psn01100
Organism: Pseudopedobacter saltans (Prokaryotes > Bacteria > Bacteroidota > Pseudopedobacter)
Genes are placed on KEGG's reference pathway by orthology. The organism may not use every step.

[Glycolysis (Embden-Meyerhof pathway), glucose => pyruvate (module M00001, complete in this genome)]
6. D-Glyceraldehyde 3-phosphate <=> 3-Phospho-D-glyceroyl phosphate. D-Glyceraldehyde 3-phosphate + Orthophosphate + NAD+ <=> 3-Phospho-D-glyceroyl phosphate + NADH + H+ (R01061, EC 1.2.1.12). Catalysed by glyceraldehyde 3-phosphate dehydrogenase (phosphorylating): Pedsa_0110, Pedsa_1835.
7. 3-Phospho-D-glyceroyl phosphate <=> 3-Phospho-D-glycerate. ATP + 3-Phospho-D-glycerate <=> ADP + 3-Phospho-D-glyceroyl phosphate (R01512, EC 2.7.2.3). Catalysed by phosphoglycerate kinase: Pedsa_0112.
8. 3-Phospho-D-glycerate <=> 2-Phospho-D-glycerate. 2-Phospho-D-glycerate <=> 3-Phospho-D-glycerate (R01518, EC 5.4.2.11, 5.4.2.12). Catalysed by 2,3-bisphosphoglycerate-dependent phosphoglycerate mutase: Pedsa_1771; 2,3-bisphosphoglycerate-independent phosphoglycerate mutase: Pedsa_2036.
9. 2-Phospho-D-glycerate <=> Phosphoenolpyruvate. 2-Phospho-D-glycerate <=> Phosphoenolpyruvate + H2O (R00658, EC 4.2.1.11). Catalysed by enolase 1/2/3: Pedsa_2466.
10. Phosphoenolpyruvate <=> Pyruvate. ATP + Pyruvate <=> ADP + Phosphoenolpyruvate (R00200, EC 2.7.1.40). Catalysed by pyruvate kinase: Pedsa_2759.

[Heme biosynthesis, plants and bacteria, glutamate => heme (module M00121, complete in this genome)]
1. L-Glutamate <=> L-Glutamyl-tRNA(Glu). tRNA(Glu) + L-Glutamate + ATP <=> L-Glutamyl-tRNA(Glu) + Diphosphate + AMP (R05578, EC 6.1.1.17). Catalysed by glutamyl-tRNA synthetase: Pedsa_2827.
2. L-Glutamyl-tRNA(Glu) <=> (S)-4-Amino-5-oxopentanoate. L-Glutamyl-tRNA(Glu) + NADPH + H+ <=> (S)-4-Amino-5-oxopentanoate + tRNA(Glu) + NADP+ (R04109, EC 1.2.1.70). Catalysed by glutamyl-tRNA reductase: Pedsa_0221.
3. (S)-4-Amino-5-oxopentanoate <=> 5-Aminolevulinate. 5-Aminolevulinate <=> (S)-4-Amino-5-oxopentanoate (R02272, EC 5.4.3.8). Catalysed by glutamate-1-semialdehyde 2,1-aminomutase: Pedsa_0224.
4. 5-Aminolevulinate <=> Porphobilinogen. 2 5-Aminolevulinate <=> Porphobilinogen + 2 H2O (R00036, EC 4.2.1.24). Catalysed by porphobilinogen synthase: Pedsa_0223.
5. Porphobilinogen <=> Hydroxymethylbilane. 4 Porphobilinogen + H2O <=> Hydroxymethylbilane + 4 Ammonia (R00084, EC 2.5.1.61). Catalysed by hydroxymethylbilane synthase: Pedsa_0222.
6. Hydroxymethylbilane <=> Uroporphyrinogen III. Hydroxymethylbilane <=> Uroporphyrinogen III + H2O (R03165, EC 4.2.1.75). Catalysed by uroporphyrinogen-III synthase: Pedsa_2523.
7. Uroporphyrinogen III <=> Coproporphyrinogen III. Uroporphyrinogen III <=> Coproporphyrinogen III + 4 CO2 (R03197, EC 4.1.1.37). Catalysed by uroporphyrinogen decarboxylase: Pedsa_0228.
8. Coproporphyrinogen III <=> Protoporphyrinogen IX. Coproporphyrinogen III + Oxygen <=> Protoporphyrinogen IX + 2 CO2 + 2 H2O (R03220, EC 1.3.3.3). Catalysed by coproporphyrinogen III oxidase: Pedsa_0199. Alternatively: Coproporphyrinogen III + 2 S-Adenosyl-L-methionine <=> Protoporphyrinogen IX + 2 CO2 + 2 L-Methionine + 2 5'-Deoxyadenosine (R06895, EC 1.3.98.3). Catalysed by oxygen-independent coproporphyrinogen III oxidase: Pedsa_0375.
9. Protoporphyrinogen IX <=> Protoporphyrin. Protoporphyrinogen IX + 3 Acceptor <=> Protoporphyrin + 3 Reduced acceptor (R12605, EC 1.3.99.-). Catalysed by protoporphyrinogen IX oxidase: Pedsa_0229.
10. Protoporphyrin <=> Heme. Protoporphyrin + Fe2+ <=> Heme + 2 H+ (R00310, EC 4.98.1.1). Catalysed by protoporphyrin/coproporphyrin ferrochelatase: Pedsa_3840.

[Histidine biosynthesis, PRPP => histidine (module M00026, complete in this genome)]
1. 5-Phospho-alpha-D-ribose 1-diphosphate <=> 1-(5-Phospho-D-ribosyl)-ATP. 1-(5-Phospho-D-ribosyl)-ATP + Diphosphate <=> ATP + 5-Phospho-alpha-D-ribose 1-diphosphate (R01071, EC 2.4.2.17). Catalysed by ATP phosphoribosyltransferase: Pedsa_1713.
2. 1-(5-Phospho-D-ribosyl)-ATP <=> Phosphoribosyl-AMP. 1-(5-Phospho-D-ribosyl)-ATP + H2O <=> Phosphoribosyl-AMP + Diphosphate (R04035, EC 3.6.1.31). Catalysed by phosphoribosyl-AMP cyclohydrolase / phosphoribosyl-ATP pyrophosphohydrolase: Pedsa_1720.
3. Phosphoribosyl-AMP <=> 5-(5-Phospho-D-ribosylaminoformimino)-1-(5-phosphoribosyl)-imidazole-4-carboxamide. Phosphoribosyl-AMP + H2O <=> 5-(5-Phospho-D-ribosylaminoformimino)-1-(5-phosphoribosyl)-imidazole-4-carboxamide (R04037, EC 3.5.4.19). Catalysed by phosphoribosyl-AMP cyclohydrolase / phosphoribosyl-ATP pyrophosphohydrolase: Pedsa_1720.
4. 5-(5-Phospho-D-ribosylaminoformimino)-1-(5-phosphoribosyl)-imidazole-4-carboxamide <=> N-(5'-Phospho-D-1'-ribulosylformimino)-5-amino-1-(5''-phospho-D-ribosyl)-4-imidazolecarboxamide (R04640, EC 5.3.1.16). Catalysed by phosphoribosylformimino-5-aminoimidazole carboxamide ribotide isomerase: Pedsa_1718.
5. N-(5'-Phospho-D-1'-ribulosylformimino)-5-amino-1-(5''-phospho-D-ribosyl)-4-imidazolecarboxamide <=> D-erythro-1-(Imidazol-4-yl)glycerol 3-phosphate. N-(5'-Phospho-D-1'-ribulosylformimino)-5-amino-1-(5''-phospho-D-ribosyl)-4-imidazolecarboxamide + L-Glutamine <=> D-erythro-1-(Imidazol-4-yl)glycerol 3-phosphate + 1-(5'-Phosphoribosyl)-5-amino-4-imidazolecarboxamide + L-Glutamate (R04558, EC 4.3.2.10). Catalysed by imidazole glycerol-phosphate synthase subunit HisF: Pedsa_1719; imidazole glycerol-phosphate synthase subunit HisH: Pedsa_1717.
6. D-erythro-1-(Imidazol-4-yl)glycerol 3-phosphate <=> 3-(Imidazol-4-yl)-2-oxopropyl phosphate. D-erythro-1-(Imidazol-4-yl)glycerol 3-phosphate <=> 3-(Imidazol-4-yl)-2-oxopropyl phosphate + H2O (R03457, EC 4.2.1.19). Catalysed by imidazoleglycerol-phosphate dehydratase / histidinol-phosphatase: Pedsa_1716.
7. 3-(Imidazol-4-yl)-2-oxopropyl phosphate <=> L-Histidinol phosphate. L-Histidinol phosphate + 2-Oxoglutarate <=> 3-(Imidazol-4-yl)-2-oxopropyl phosphate + L-Glutamate (R03243, EC 2.6.1.9). Catalysed by histidinol-phosphate aminotransferase: Pedsa_1715.
8. L-Histidinol phosphate <=> L-Histidinol. L-Histidinol phosphate + H2O <=> L-Histidinol + Orthophosphate (R03013, EC 3.1.3.15). Catalysed by imidazoleglycerol-phosphate dehydratase / histidinol-phosphatase: Pedsa_1716.
9. L-Histidinol <=> L-Histidinal. L-Histidinol + NAD+ <=> L-Histidinal + NADH + H+ (R03012, EC 1.1.1.23). Catalysed by histidinol dehydrogenase: Pedsa_1714.
10. L-Histidinal <=> L-Histidine. L-Histidinal + H2O + NAD+ <=> L-Histidine + NADH + H+ (R01163, EC 1.1.1.23). Catalysed by histidinol dehydrogenase: Pedsa_1714.

[C5 isoprenoid biosynthesis, non-mevalonate pathway (module M00096, complete in this genome)]
1. D-Glyceraldehyde 3-phosphate + Pyruvate <=> 1-Deoxy-D-xylulose 5-phosphate. Pyruvate + D-Glyceraldehyde 3-phosphate <=> 1-Deoxy-D-xylulose 5-phosphate + CO2 (R05636, EC 2.2.1.7). Catalysed by 1-deoxy-D-xylulose-5-phosphate synthase: Pedsa_3256.
2. 1-Deoxy-D-xylulose 5-phosphate <=> 2-C-Methyl-D-erythritol 4-phosphate. 2-C-Methyl-D-erythritol 4-phosphate + NADP+ <=> 1-Deoxy-D-xylulose 5-phosphate + NADPH + H+ (R05688, EC 1.1.1.267). Catalysed by 1-deoxy-D-xylulose-5-phosphate reductoisomerase: Pedsa_0615.
3. 2-C-Methyl-D-erythritol 4-phosphate <=> 4-(Cytidine 5'-diphospho)-2-C-methyl-D-erythritol. 2-C-Methyl-D-erythritol 4-phosphate + CTP <=> 4-(Cytidine 5'-diphospho)-2-C-methyl-D-erythritol + Diphosphate (R05633, EC 2.7.7.60). Catalysed by 2-C-methyl-D-erythritol 4-phosphate cytidylyltransferase: Pedsa_1127.
4. 4-(Cytidine 5'-diphospho)-2-C-methyl-D-erythritol <=> 2-Phospho-4-(cytidine 5'-diphospho)-2-C-methyl-D-erythritol. 4-(Cytidine 5'-diphospho)-2-C-methyl-D-erythritol + ATP <=> 2-Phospho-4-(cytidine 5'-diphospho)-2-C-methyl-D-erythritol + ADP (R05634, EC 2.7.1.148). Catalysed by 4-diphosphocytidyl-2-C-methyl-D-erythritol kinase: Pedsa_2042.
5. 2-Phospho-4-(cytidine 5'-diphospho)-2-C-methyl-D-erythritol <=> 2-C-Methyl-D-erythritol 2,4-cyclodiphosphate. 2-Phospho-4-(cytidine 5'-diphospho)-2-C-methyl-D-erythritol <=> 2-C-Methyl-D-erythritol 2,4-cyclodiphosphate + CMP (R05637, EC 4.6.1.12). Catalysed by 2-C-methyl-D-erythritol 2,4-cyclodiphosphate synthase: Pedsa_2907.
6. 2-C-Methyl-D-erythritol 2,4-cyclodiphosphate <=> 1-Hydroxy-2-methyl-2-butenyl 4-diphosphate. 2-C-Methyl-D-erythritol 2,4-cyclodiphosphate + 2 Reduced ferredoxin <=> 1-Hydroxy-2-methyl-2-butenyl 4-diphosphate + H2O + 2 Oxidized ferredoxin (R08689, EC 1.17.7.1). Catalysed by (E)-4-hydroxy-3-methylbut-2-enyl-diphosphate synthase: Pedsa_2235. Alternatively: 1-Hydroxy-2-methyl-2-butenyl 4-diphosphate + H2O + Oxidized flavodoxin <=> 2-C-Methyl-D-erythritol 2,4-cyclodiphosphate + Reduced flavodoxin (R10859, EC 1.17.7.3). Catalysed by (E)-4-hydroxy-3-methylbut-2-enyl-diphosphate synthase: Pedsa_2235.
7. 1-Hydroxy-2-methyl-2-butenyl 4-diphosphate <=> Isopentenyl diphosphate. 1-Hydroxy-2-methyl-2-butenyl 4-diphosphate + 2 Reduced ferredoxin + 2 H+ <=> Isopentenyl diphosphate + 2 Oxidized ferredoxin + H2O (R05884, EC 1.17.7.4). Catalysed by 4-hydroxy-3-methylbut-2-en-1-yl diphosphate reductase: Pedsa_3839.
8. Isopentenyl diphosphate <=> Dimethylallyl diphosphate (R01123, EC 5.3.3.2). Catalysed by isopentenyl-diphosphate Delta-isomerase: Pedsa_1722.

[Deoxyribonucleotide biosynthesis, ADP/GDP/CDP/UDP => dATP/dGTP/dCTP/dUTP (module M00053, complete in this genome)]
1. ADP <=> dADP. dADP + Thioredoxin disulfide + H2O <=> Thioredoxin + ADP (R02017, EC 1.17.4.1). Catalysed by ribonucleoside-diphosphate reductase alpha chain: Pedsa_1250, Pedsa_1494; ribonucleoside-diphosphate reductase beta chain: Pedsa_1249.
2. dADP <=> dATP. ATP + dADP <=> ADP + dATP (R01137, EC 2.7.4.6). Catalysed by nucleoside-diphosphate kinase: Pedsa_3605.
3. New starting compound: GDP <=> dGDP. dGDP + Thioredoxin disulfide + H2O <=> GDP + Thioredoxin (R02019, EC 1.17.4.1). Catalysed by ribonucleoside-diphosphate reductase alpha chain: Pedsa_1250, Pedsa_1494; ribonucleoside-diphosphate reductase beta chain: Pedsa_1249.
4. dGDP <=> dGTP. ATP + dGDP <=> ADP + dGTP (R01857, EC 2.7.4.6). Catalysed by nucleoside-diphosphate kinase: Pedsa_3605.
5. New starting compound: CDP <=> dCDP. dCDP + Thioredoxin disulfide + H2O <=> Thioredoxin + CDP (R02024, EC 1.17.4.1). Catalysed by ribonucleoside-diphosphate reductase alpha chain: Pedsa_1250, Pedsa_1494; ribonucleoside-diphosphate reductase beta chain: Pedsa_1249.
6. dCDP <=> dCTP. ATP + dCDP <=> ADP + dCTP (R02326, EC 2.7.4.6). Catalysed by nucleoside-diphosphate kinase: Pedsa_3605.
7. New starting compound: UDP <=> dUDP. dUDP + Thioredoxin disulfide + H2O <=> Thioredoxin + UDP (R02018, EC 1.17.4.1). Catalysed by ribonucleoside-diphosphate reductase alpha chain: Pedsa_1250, Pedsa_1494; ribonucleoside-diphosphate reductase beta chain: Pedsa_1249.
8. dUDP <=> dUTP. ATP + dUDP <=> ADP + dUTP (R02331, EC 2.7.4.6). Catalysed by nucleoside-diphosphate kinase: Pedsa_3605.

[Lysine biosynthesis, DAP dehydrogenase pathway, aspartate => lysine (module M00526, complete in this genome)]
1. L-Aspartate <=> 4-Phospho-L-aspartate. ATP + L-Aspartate <=> ADP + 4-Phospho-L-aspartate (R00480, EC 2.7.2.4). Catalysed by aspartate kinase: Pedsa_0917, Pedsa_1481; bifunctional aspartokinase / homoserine dehydrogenase 1: Pedsa_3397.
2. 4-Phospho-L-aspartate <=> L-Aspartate 4-semialdehyde. L-Aspartate 4-semialdehyde + Orthophosphate + NADP+ <=> 4-Phospho-L-aspartate + NADPH + H+ (R02291, EC 1.2.1.11). Catalysed by aspartate-semialdehyde dehydrogenase: Pedsa_3832.
3. L-Aspartate 4-semialdehyde <=> (2S,4S)-4-Hydroxy-2,3,4,5-tetrahydrodipicolinate. L-Aspartate 4-semialdehyde + Pyruvate <=> (2S,4S)-4-Hydroxy-2,3,4,5-tetrahydrodipicolinate + H2O (R10147, EC 4.3.3.7). Catalysed by 4-hydroxy-tetrahydrodipicolinate synthase: Pedsa_0154, Pedsa_0769.
4. (2S,4S)-4-Hydroxy-2,3,4,5-tetrahydrodipicolinate <=> 2,3,4,5-Tetrahydrodipicolinate. 2,3,4,5-Tetrahydrodipicolinate + NAD+ + H2O <=> (2S,4S)-4-Hydroxy-2,3,4,5-tetrahydrodipicolinate + NADH + H+ (R04198, EC 1.17.1.8). Catalysed by 4-hydroxy-tetrahydrodipicolinate reductase: Pedsa_0258. Alternatively: 2,3,4,5-Tetrahydrodipicolinate + NADP+ + H2O <=> (2S,4S)-4-Hydroxy-2,3,4,5-tetrahydrodipicolinate + NADPH + H+ (R04199, EC 1.17.1.8). Catalysed by 4-hydroxy-tetrahydrodipicolinate reductase: Pedsa_0258.
5. 2,3,4,5-Tetrahydrodipicolinate <=> L-2-Amino-6-oxoheptanedioate. L-2-Amino-6-oxoheptanedioate <=> 2,3,4,5-Tetrahydrodipicolinate + H2O (R04336). Non-enzymatic.
6. L-2-Amino-6-oxoheptanedioate <=> meso-2,6-Diaminoheptanedioate. meso-2,6-Diaminoheptanedioate + NADP+ + H2O <=> L-2-Amino-6-oxoheptanedioate + Ammonia + NADPH + H+ (R02755, EC 1.4.1.16). Catalysed by diaminopimelate dehydrogenase: Pedsa_1251.
7. meso-2,6-Diaminoheptanedioate <=> L-Lysine. meso-2,6-Diaminoheptanedioate <=> L-Lysine + CO2 (R00451, EC 4.1.1.20). Catalysed by diaminopimelate decarboxylase: Pedsa_1480.

[NAD biosynthesis, aspartate => quinolinate => NAD (module M00115, complete in this genome)]
1. L-Aspartate <=> Iminoaspartate. L-Aspartate + Oxygen <=> Iminoaspartate + Hydrogen peroxide (R00481, EC 1.4.3.16). Catalysed by L-aspartate oxidase: Pedsa_3020. Alternatively: L-Aspartate + NAD+ <=> Iminoaspartate + NADH + H+ (R07410, EC 1.4.1.21). Catalysed by aspartate dehydrogenase: Pedsa_0313. Alternatively: L-Aspartate + NADP+ <=> Iminoaspartate + NADPH + H+ (R07407, EC 1.4.1.21). Catalysed by aspartate dehydrogenase: Pedsa_0313.
2. Iminoaspartate <=> Quinolinate. Quinolinate + 2 H2O + Orthophosphate <=> Iminoaspartate + Glycerone phosphate (R04292, EC 2.5.1.72). Catalysed by quinolinate synthase: Pedsa_3019.
3. Quinolinate <=> Nicotinate D-ribonucleotide. Nicotinate D-ribonucleotide + Diphosphate + CO2 <=> Quinolinate + 5-Phospho-alpha-D-ribose 1-diphosphate (R03348, EC 2.4.2.19). Catalysed by nicotinate-nucleotide pyrophosphorylase (carboxylating): Pedsa_2034.
4. Nicotinate D-ribonucleotide <=> Deamino-NAD+. ATP + Nicotinate D-ribonucleotide <=> Diphosphate + Deamino-NAD+ (R03005, EC 2.7.7.18). Catalysed by nicotinate-nucleotide adenylyltransferase: Pedsa_2743.
5. Deamino-NAD+ <=> NAD+. ATP + Deamino-NAD+ + L-Glutamine + H2O <=> AMP + Diphosphate + NAD+ + L-Glutamate (R00257, EC 6.3.5.1). Catalysed by NAD+ synthase (glutamine-hydrolysing): Pedsa_2498.

[Tryptophan biosynthesis, chorismate => tryptophan (module M00023, complete in this genome)]
1. Chorismate <=> Anthranilate. Chorismate + Ammonia <=> Anthranilate + Pyruvate + H2O (R00985, EC 4.1.3.27). Catalysed by anthranilate synthase component I: Pedsa_2857; anthranilate synthase component II: Pedsa_2855. Alternatively: Chorismate + L-Glutamine <=> Anthranilate + Pyruvate + L-Glutamate (R00986, EC 4.1.3.27). Catalysed by anthranilate synthase component I: Pedsa_2857; anthranilate synthase component II: Pedsa_2855.
2. Anthranilate <=> N-(5-Phospho-D-ribosyl)anthranilate. N-(5-Phospho-D-ribosyl)anthranilate + Diphosphate <=> Anthranilate + 5-Phospho-alpha-D-ribose 1-diphosphate (R01073, EC 2.4.2.18). Catalysed by anthranilate phosphoribosyltransferase: Pedsa_1398.
3. N-(5-Phospho-D-ribosyl)anthranilate <=> 1-(2-Carboxyphenylamino)-1-deoxy-D-ribulose 5-phosphate (R03509, EC 5.3.1.24). Catalysed by phosphoribosylanthranilate isomerase: Pedsa_1397.
4. 1-(2-Carboxyphenylamino)-1-deoxy-D-ribulose 5-phosphate <=> Indoleglycerol phosphate. 1-(2-Carboxyphenylamino)-1-deoxy-D-ribulose 5-phosphate <=> Indoleglycerol phosphate + CO2 + H2O (R03508, EC 4.1.1.48). Catalysed by indole-3-glycerol phosphate synthase: Pedsa_2854.
5. Indoleglycerol phosphate <=> L-Tryptophan. L-Serine + Indoleglycerol phosphate <=> L-Tryptophan + D-Glyceraldehyde 3-phosphate + H2O (R02722, EC 4.2.1.20). Catalysed by tryptophan synthase alpha chain: Pedsa_1395; tryptophan synthase beta chain: Pedsa_0536, Pedsa_1396.

[Threonine biosynthesis, aspartate => homoserine => threonine (module M00018, complete in this genome)]
1. L-Aspartate <=> 4-Phospho-L-aspartate. Reaction R00480 (Pedsa_0917, Pedsa_1481, Pedsa_3397), as in step 1 of module M00526.
2. 4-Phospho-L-aspartate <=> L-Aspartate 4-semialdehyde. Reaction R02291 (Pedsa_3832), as in step 2 of module M00526.
3. L-Aspartate 4-semialdehyde <=> L-Homoserine. L-Homoserine + NAD+ <=> L-Aspartate 4-semialdehyde + NADH + H+ (R01773, EC 1.1.1.3). Catalysed by homoserine dehydrogenase: Pedsa_1157; bifunctional aspartokinase / homoserine dehydrogenase 1: Pedsa_3397. Alternatively: L-Homoserine + NADP+ <=> L-Aspartate 4-semialdehyde + NADPH + H+ (R01775, EC 1.1.1.3). Catalysed by homoserine dehydrogenase: Pedsa_1157; bifunctional aspartokinase / homoserine dehydrogenase 1: Pedsa_3397.
4. L-Homoserine <=> O-Phospho-L-homoserine. ATP + L-Homoserine <=> ADP + O-Phospho-L-homoserine (R01771, EC 2.7.1.39). Catalysed by homoserine kinase: Pedsa_3398.
5. O-Phospho-L-homoserine <=> L-Threonine. O-Phospho-L-homoserine + H2O <=> L-Threonine + Orthophosphate (R01466, EC 4.2.3.1). Catalysed by threonine synthase: Pedsa_3401.

[Lycopene biosynthesis, geranylgeranyl-PP => lycopene (module M00097, complete in this genome)]
1. Geranylgeranyl diphosphate <=> Prephytoene diphosphate. 2 Geranylgeranyl diphosphate <=> Diphosphate + Prephytoene diphosphate (R02065, EC 2.5.1.32). Catalysed by 15-cis-phytoene synthase: Pedsa_2218.
2. Prephytoene diphosphate <=> 15-cis-Phytoene. Prephytoene diphosphate <=> Diphosphate + 15-cis-Phytoene (R04218, EC 2.5.1.32). Catalysed by 15-cis-phytoene synthase: Pedsa_2218.
3. 15-cis-Phytoene <=> 15,9'-dicis-Phytofluene. Reaction R09653. No gene is listed for this step.
4. 15,9'-dicis-Phytofluene <=> 9,15,9'-tricis-zeta-Carotene. Reaction R09654. No gene is listed for this step.
5. 9,15,9'-tricis-zeta-Carotene <=> 9,9'-dicis-zeta-Carotene. Reaction R09655. No gene is listed for this step.
6. 9,9'-dicis-zeta-Carotene <=> 7,9,9'-tricis-Neurosporene. Reaction R09656. No gene is listed for this step.
7. 7,9,9'-tricis-Neurosporene <=> 7,9,7',9'-tetracis-Lycopene. Reaction R09658. No gene is listed for this step.
8. 7,9,7',9'-tetracis-Lycopene <=> Lycopene. Reaction R07512. No gene is listed for this step.
9. From the product of step 2: 15-cis-Phytoene <=> all-trans-Phytofluene. 15-cis-Phytoene + Acceptor <=> all-trans-Phytofluene + Reduced acceptor (R09692, EC 1.3.99.28, 1.3.99.29, 1.3.99.31). Catalysed by phytoene desaturase: Pedsa_2217.
10. all-trans-Phytofluene <=> all-trans-zeta-Carotene. all-trans-Phytofluene + Acceptor <=> all-trans-zeta-Carotene + Reduced acceptor (R04787, EC 1.3.99.28, 1.3.99.29, 1.3.99.31). Catalysed by phytoene desaturase: Pedsa_2217.
11. all-trans-zeta-Carotene <=> all-trans-Neurosporene. all-trans-zeta-Carotene + Reduced acceptor + Oxygen <=> all-trans-Neurosporene + 2 H2O + Acceptor (R04798, EC 1.3.99.26, 1.3.99.28, 1.3.99.31). Catalysed by phytoene desaturase: Pedsa_2217.
12. all-trans-Neurosporene <=> Lycopene. all-trans-Neurosporene + Reduced acceptor + Oxygen <=> Lycopene + Acceptor + 2 H2O (R04800, EC 1.3.99.26, 1.3.99.31). Catalysed by phytoene desaturase: Pedsa_2217.

[Menaquinone biosynthesis, futalosine pathway (module M00930, complete in this genome)]
1. Chorismate <=> 3-[(1-Carboxyvinyl)oxy]benzoate. Chorismate <=> 3-[(1-Carboxyvinyl)oxy]benzoate + H2O (R10666, EC 4.2.1.151). Catalysed by chorismate dehydratase: Pedsa_1151.
2. 3-[(1-Carboxyvinyl)oxy]benzoate <=> 6-Amino-6-deoxyfutalosine. S-Adenosyl-L-methionine + 3-[(1-Carboxyvinyl)oxy]benzoate + H2O <=> 6-Amino-6-deoxyfutalosine + L-Methionine + HCO3- (R10667, EC 2.5.1.120). Catalysed by aminodeoxyfutalosine synthase: Pedsa_1153.
3. 6-Amino-6-deoxyfutalosine <=> Futalosine. 6-Amino-6-deoxyfutalosine + H2O <=> Futalosine + Ammonia (R10695, EC 3.5.4.40). Catalysed by aminodeoxyfutalosine deaminase: Pedsa_3264.
4. Futalosine <=> Dehypoxanthine futalosine. Futalosine + H2O <=> Dehypoxanthine futalosine + Hypoxanthine (R08587, EC 3.2.2.26). Catalysed by futalosine hydrolase: Pedsa_2886.
5. Dehypoxanthine futalosine <=> Cyclic dehypoxanthine futalosine. Dehypoxanthine futalosine + S-Adenosyl-L-methionine <=> Cyclic dehypoxanthine futalosine + 5'-Deoxyadenosine + L-Methionine (R08588, EC 1.21.98.1). Catalysed by cyclic dehypoxanthinyl futalosine synthase: Pedsa_0989.
6. Cyclic dehypoxanthine futalosine <=> 1,4-Dihydroxy-6-naphthoate. Cyclic dehypoxanthine futalosine <=> 1,4-Dihydroxy-6-naphthoate + Glycerone (R08589, EC 4.1.99.29). Catalysed by 5,8-dihydroxy-2-naphthoate synthase: Pedsa_2887.

[Guanine ribonucleotide biosynthesis, IMP => GDP,GTP (module M00050, complete in this genome)]
1. IMP <=> Xanthosine 5'-phosphate. IMP + NAD+ + H2O <=> Xanthosine 5'-phosphate + NADH + H+ (R01130, EC 1.1.1.205). Catalysed by IMP dehydrogenase: Pedsa_1136.
2. Xanthosine 5'-phosphate <=> GMP. ATP + Xanthosine 5'-phosphate + Ammonia <=> AMP + Diphosphate + GMP (R01230, EC 6.3.5.2). Catalysed by GMP synthase (glutamine-hydrolysing): Pedsa_1938. Alternatively: ATP + Xanthosine 5'-phosphate + L-Glutamine + H2O <=> AMP + Diphosphate + GMP + L-Glutamate (R01231, EC 6.3.5.2). Catalysed by GMP synthase (glutamine-hydrolysing): Pedsa_1938.
3. GMP <=> GDP. ATP + GMP <=> ADP + GDP (R00332, EC 2.7.4.8). Catalysed by guanylate kinase: Pedsa_2744.
4. GDP <=> GTP. ATP + GDP <=> ADP + GTP (R00330, EC 2.7.4.6). Catalysed by nucleoside-diphosphate kinase: Pedsa_3605.

[Pyrimidine ribonucleotide biosynthesis, UMP => UDP/UTP,CDP/CTP (module M00052, complete in this genome)]
1. UMP <=> UDP. ATP + UMP <=> ADP + UDP (R00158, EC 2.7.4.22). Catalysed by uridylate kinase: Pedsa_3167.
2. UDP <=> UTP. ATP + UDP <=> ADP + UTP (R00156, EC 2.7.4.6). Catalysed by nucleoside-diphosphate kinase: Pedsa_3605.
3. UTP <=> CTP. ATP + UTP + Ammonia <=> ADP + Orthophosphate + CTP (R00571, EC 6.3.4.2). Catalysed by CTP synthase: Pedsa_1068. Alternatively: ATP + UTP + L-Glutamine + H2O <=> ADP + Orthophosphate + CTP + L-Glutamate (R00573, EC 6.3.4.2). Catalysed by CTP synthase: Pedsa_1068.
4. CTP <=> CDP. ATP + CDP <=> ADP + CTP (R00570, EC 2.7.4.6). Catalysed by nucleoside-diphosphate kinase: Pedsa_3605.

[Coenzyme A biosynthesis, pantothenate => CoA (module M00120, complete in this genome)]
1. Pantothenate <=> D-4'-Phosphopantothenate. ATP + Pantothenate <=> ADP + D-4'-Phosphopantothenate (R03018, EC 2.7.1.33). Catalysed by type III pantothenate kinase: Pedsa_3215.
2. D-4'-Phosphopantothenate <=> (R)-4'-Phosphopantothenoyl-L-cysteine. CTP + D-4'-Phosphopantothenate + L-Cysteine <=> CMP + Diphosphate + (R)-4'-Phosphopantothenoyl-L-cysteine (R04231, EC 6.3.2.5). Catalysed by phosphopantothenoylcysteine decarboxylase / phosphopantothenate---cysteine ligase: Pedsa_0347.
3. (R)-4'-Phosphopantothenoyl-L-cysteine <=> Pantetheine 4'-phosphate. (R)-4'-Phosphopantothenoyl-L-cysteine <=> Pantetheine 4'-phosphate + CO2 (R03269, EC 4.1.1.36). Catalysed by phosphopantothenoylcysteine decarboxylase / phosphopantothenate---cysteine ligase: Pedsa_0347.
4. Pantetheine 4'-phosphate <=> Dephospho-CoA. ATP + Pantetheine 4'-phosphate <=> Diphosphate + Dephospho-CoA (R03035, EC 2.7.7.3). Catalysed by pantetheine-phosphate adenylyltransferase: Pedsa_0216.
5. Dephospho-CoA <=> CoA. ATP + Dephospho-CoA <=> ADP + CoA (R00130, EC 2.7.1.24). Catalysed by dephospho-CoA kinase: Pedsa_2080.

[Biotin biosynthesis, pimeloyl-ACP/CoA => biotin (module M00123, complete in this genome)]
1. Pimeloyl-[acyl-carrier protein] <=> 8-Amino-7-oxononanoate. Pimeloyl-[acyl-carrier protein] + L-Alanine <=> 8-Amino-7-oxononanoate + Acyl-carrier protein + CO2 (R10124, EC 2.3.1.47). Catalysed by 8-amino-7-oxononanoate synthase: Pedsa_3337.
2. New starting compound: Pimeloyl-CoA <=> 8-Amino-7-oxononanoate. Pimeloyl-CoA + L-Alanine <=> 8-Amino-7-oxononanoate + CoA + CO2 (R03210, EC 2.3.1.47). Catalysed by 8-amino-7-oxononanoate synthase: Pedsa_3337.
3. 8-Amino-7-oxononanoate <=> 7,8-Diaminononanoate. S-Adenosyl-L-methionine + 8-Amino-7-oxononanoate <=> S-Adenosyl-4-methylthio-2-oxobutanoate + 7,8-Diaminononanoate (R03231, EC 2.6.1.62). Catalysed by adenosylmethionine---8-amino-7-oxononanoate aminotransferase: Pedsa_3334.
4. 7,8-Diaminononanoate <=> Dethiobiotin. ATP + 7,8-Diaminononanoate + CO2 <=> ADP + Orthophosphate + Dethiobiotin (R03182, EC 6.3.3.3). Catalysed by dethiobiotin synthetase: Pedsa_3336.
5. Dethiobiotin <=> Biotin. Dethiobiotin + Sulfur donor + 2 S-Adenosyl-L-methionine + 2 e- + 2 H+ <=> Biotin + 2 L-Methionine + 2 5'-Deoxyadenosine (R01078, EC 2.8.1.6). Catalysed by biotin synthase: Pedsa_3335.

[Galacturonate degradation, bacteria, galacturonate => pyruvate + glyceraldehyde-3P (module M00631, complete in this genome)]
1. D-Galacturonate <=> D-Tagaturonate (R01983, EC 5.3.1.12). Catalysed by glucuronate isomerase: Pedsa_2719.
2. D-Tagaturonate <=> D-Altronate. D-Altronate + NAD+ <=> D-Tagaturonate + NADH + H+ (R02555, EC 1.1.1.58). Catalysed by tagaturonate reductase: Pedsa_2721.
3. D-Altronate <=> 2-Dehydro-3-deoxy-D-gluconate. D-Altronate <=> 2-Dehydro-3-deoxy-D-gluconate + H2O (R01540, EC 4.2.1.7). Catalysed by altronate hydrolase: Pedsa_0487, Pedsa_2720.
4. 2-Dehydro-3-deoxy-D-gluconate <=> 2-Dehydro-3-deoxy-6-phospho-D-gluconate. ATP + 2-Dehydro-3-deoxy-D-gluconate <=> ADP + 2-Dehydro-3-deoxy-6-phospho-D-gluconate (R01541, EC 2.7.1.45). Catalysed by 2-dehydro-3-deoxygluconokinase: Pedsa_2718.
5. 2-Dehydro-3-deoxy-6-phospho-D-gluconate <=> Pyruvate + D-Glyceraldehyde 3-phosphate. 2-Dehydro-3-deoxy-6-phospho-D-gluconate <=> D-Glyceraldehyde 3-phosphate + Pyruvate (R05605, EC 4.1.2.14). Catalysed by 2-dehydro-3-deoxyphosphogluconate aldolase / (4S)-4-hydroxy-2-oxoglutarate aldolase: Pedsa_0521, Pedsa_2717.

[GDP-D-Rha4N biosynthesis, Fru-6P => GDP-D-Rha4N (module M01006, complete in this genome)]
1. D-Fructose 6-phosphate <=> D-Mannose 6-phosphate. D-Mannose 6-phosphate <=> D-Fructose 6-phosphate (R00772, EC 5.3.1.8). Catalysed by mannose-6-phosphate isomerase: Pedsa_2298.
2. D-Mannose 6-phosphate <=> D-Mannose 1-phosphate (R01818, EC 5.4.2.8). Catalysed by phosphomannomutase: Pedsa_0053.
3. D-Mannose 1-phosphate <=> GDP-mannose. GTP + D-Mannose 1-phosphate <=> Diphosphate + GDP-mannose (R00885, EC 2.7.7.13). Catalysed by mannose-1-phosphate guanylyltransferase: Pedsa_1022.
4. GDP-mannose <=> GDP-4-dehydro-6-deoxy-D-mannose. GDP-mannose <=> GDP-4-dehydro-6-deoxy-D-mannose + H2O (R00888, EC 4.2.1.47). Catalysed by GDPmannose 4,6-dehydratase: Pedsa_3226.
5. GDP-4-dehydro-6-deoxy-D-mannose <=> GDP-4-amino-4,6-dideoxy-alpha-D-mannose. GDP-4-amino-4,6-dideoxy-alpha-D-mannose + 2-Oxoglutarate <=> GDP-4-dehydro-6-deoxy-D-mannose + L-Glutamate (R10460, EC 2.6.1.102). Catalysed by perosamine synthetase: Pedsa_3202.

[Adenine ribonucleotide biosynthesis, IMP => ADP,ATP (module M00049, complete in this genome)]
1. IMP <=> N6-(1,2-Dicarboxyethyl)-AMP. GTP + IMP + L-Aspartate <=> GDP + Orthophosphate + N6-(1,2-Dicarboxyethyl)-AMP (R01135, EC 6.3.4.4). Catalysed by adenylosuccinate synthase: Pedsa_2023.
2. N6-(1,2-Dicarboxyethyl)-AMP <=> AMP. N6-(1,2-Dicarboxyethyl)-AMP <=> Fumarate + AMP (R01083, EC 4.3.2.2). Catalysed by adenylosuccinate lyase: Pedsa_1738.
3. AMP <=> ADP. ATP + AMP <=> 2 ADP (R00127, EC 2.7.4.3). Catalysed by adenylate kinase: Pedsa_2338.
4. ADP <=> ATP. ATP + NDP <=> ADP + Nucleoside triphosphate (R00331, EC 2.7.4.6). Catalysed by nucleoside-diphosphate kinase: Pedsa_3605.

[CMP-KDO biosynthesis, ribulose-5P => CMP-KDO (module M00063, complete in this genome)]
1. D-Ribulose 5-phosphate <=> D-Arabinose 5-phosphate. D-Arabinose 5-phosphate <=> D-Ribulose 5-phosphate (R01530, EC 5.3.1.13). Catalysed by arabinose-5-phosphate isomerase: Pedsa_1023.
2. D-Arabinose 5-phosphate <=> 3-Deoxy-D-manno-octulosonate 8-phosphate. 3-Deoxy-D-manno-octulosonate 8-phosphate + Orthophosphate <=> Phosphoenolpyruvate + D-Arabinose 5-phosphate + H2O (R03254, EC 2.5.1.55). Catalysed by 2-dehydro-3-deoxyphosphooctonate aldolase (KDO 8-P synthase): Pedsa_1025.
3. 3-Deoxy-D-manno-octulosonate 8-phosphate <=> 3-Deoxy-D-manno-octulosonate. 3-Deoxy-D-manno-octulosonate 8-phosphate + H2O <=> 3-Deoxy-D-manno-octulosonate + Orthophosphate (R03350, EC 3.1.3.45). Catalysed by 3-deoxy-D-manno-octulosonate 8-phosphate phosphatase (KDO 8-P phosphatase): Pedsa_0854.
4. 3-Deoxy-D-manno-octulosonate <=> CMP-3-deoxy-D-manno-octulosonate. CTP + 3-Deoxy-D-manno-octulosonate <=> Diphosphate + CMP-3-deoxy-D-manno-octulosonate (R03351, EC 2.7.7.38). Catalysed by 3-deoxy-manno-octulosonate cytidylyltransferase (CMP-KDO synthetase): Pedsa_0620.

[Isoleucine biosynthesis, pyruvate => 2-oxobutanoate (module M00535, complete in this genome)]
1. Pyruvate <=> (R)-2-Methylmalate. Acetyl-CoA + Pyruvate + H2O <=> (R)-2-Methylmalate + CoA (R07399, EC 2.3.3.21). Catalysed by (R)-citramalate synthase: Pedsa_2358.
2. (R)-2-Methylmalate <=> 2-Methylmaleate. (R)-2-Methylmalate <=> 2-Methylmaleate + H2O (R03896, EC 4.2.1.35). Catalysed by 3-isopropylmalate/(R)-2-methylmalate dehydratase large subunit: Pedsa_2356; 3-isopropylmalate/(R)-2-methylmalate dehydratase small subunit: Pedsa_2357.
3. 2-Methylmaleate <=> D-erythro-3-Methylmalate. 2-Methylmaleate + H2O <=> D-erythro-3-Methylmalate (R03898, EC 4.2.1.35). Catalysed by 3-isopropylmalate/(R)-2-methylmalate dehydratase large subunit: Pedsa_2356; 3-isopropylmalate/(R)-2-methylmalate dehydratase small subunit: Pedsa_2357.
